bin2.mdl (vicru93/Community-scale-metabolic-modelling-in-AD): Riboflavin metabolism
Organism: an organism or community that the file does not name
10 reactions and 13 genes.
The model file names no subsystems; reactions are grouped by the subsystem or pathway that their identifiers have in BiGG, VMH, KEGG or MetaCyc, so a group may be only a fragment of its pathway.

- D-Ribulose5-phosphate → Formate + H+ + 3-4-dihydroxy-2-butanone4-phosphate in the cytosol. D-ribulose 5-phosphate formate-lyase (L-3,4-dihydroxybutan-2-one 4-phosphate-forming) (EC 4.1.99.12), encoded by bin2_SPAdes_re-assembly_contigs.fa_assembly.RAST.CDS.2561_mRNA and bin2_SPAdes_re-assembly_contigs.fa_assembly.RAST.CDS.2561.
- 4--1-D-Ribitylamino-5-aminouracil + 3-4-dihydroxy-2-butanone4-phosphate → 2 H2O + Phosphate + H+ + 6-7-Dimethyl-8--1-D-ribityllumazine in the cytosol. 5-amino-6-(D-ribitylamino)uracil butanedionetransferase (EC 2.5.1.78), encoded by bin2_SPAdes_re-assembly_contigs.fa_assembly.RAST.CDS.260_mRNA and bin2_SPAdes_re-assembly_contigs.fa_assembly.RAST.CDS.260.
- H+ + 2 6-7-Dimethyl-8--1-D-ribityllumazine → Riboflavin + 4--1-D-Ribitylamino-5-aminouracil in the cytosol. 6,7-Dimethyl-8-(1-D-ribityl)lumazine:6,7-dimethyl-8-(1-D-ribityl)lumazine 2,3-butanediyltransferase (EC 2.5.1.9), encoded by bin2_SPAdes_re-assembly_contigs.fa_assembly.RAST.CDS.261_mRNA and bin2_SPAdes_re-assembly_contigs.fa_assembly.RAST.CDS.261.
- CTP + Riboflavin → FMN + H+ + CDP in the cytosol. CTP:riboflavin 5'-phosphotransferase (EC 2.7.1.161), encoded by bin2_SPAdes_re-assembly_contigs.fa_assembly.RAST.CDS.2560.
- ATP + FMN → PPi + FAD in the cytosol. ATP:FMN adenylyltransferase (EC 2.7.7.2), encoded by bin2_SPAdes_re-assembly_contigs.fa_assembly.RAST.CDS.258 and bin2_SPAdes_re-assembly_contigs.fa_assembly.RAST.CDS.258_mRNA.
- NADP + 5-Amino-6--5-phosphoribitylaminouracil ⇌ NADPH + H+ + 5-Amino-6--5-phosphoribosylaminouracil in the cytosol. 5-amino-6-(5-phosphoribitylamino)uracil:NADP+ 1'-oxidoreductase (EC 1.1.1.193), encoded by bin2_SPAdes_re-assembly_contigs.fa_assembly.RAST.CDS.1984_mRNA and bin2_SPAdes_re-assembly_contigs.fa_assembly.RAST.CDS.1984.
- 3 H2O + GTP → PPi + Formate + 3 H+ + 2,5-Diamino-6-(5'-phosphoribosylamino)-4-pyrimidineone in the cytosol. GTP 7,8-8,9-dihydrolase (diphosphate-forming) (EC 3.5.4.25), no gene assigned.
- NADH + H+ + 2,5-Diamino-6-(5'-phosphoribosylamino)-4-pyrimidineone ⇌ NAD + 2,5-diamino-6-ribitylamino-4(3H)-pyrimidinone 5'-phosphate in the cytosol. 2,5-diamino-6-(5-phospho-D-ribitylamino)pyrimidin-4(3H)-one:NAD+ 1'-oxidoreductase (EC 1.1.1.302), encoded by bin2_SPAdes_re-assembly_contigs.fa_assembly.RAST.CDS.1213 and bin2_SPAdes_re-assembly_contigs.fa_assembly.RAST.CDS.1213_mRNA.
- H2O + H+ + 2,5-Diamino-6-(5'-phosphoribosylamino)-4-pyrimidineone → NH3 + 5-Amino-6--5-phosphoribosylaminouracil in the cytosol. 2,5-Diamino-6-hydroxy-4-(5-phosphoribosylamino)-pyrimidine 2-aminohydrolase (EC 3.5.4.26), no gene assigned.
- H2O + 5-Amino-6--5-phosphoribitylaminouracil → Phosphate + 4--1-D-Ribitylamino-5-aminouracil in the cytosol. pyrimidine phosphatase (EC 3.1.3.-, 3.1.3.104), no gene assigned.

Genes: bin2_SPAdes_re-assembly_contigs.fa_assembly.RAST.CDS.2560, bin2_SPAdes_re-assembly_contigs.fa_assembly.RAST.CDS.2561_mRNA, bin2_SPAdes_re-assembly_contigs.fa_assembly.RAST.CDS.2561, bin2_SPAdes_re-assembly_contigs.fa_assembly.RAST.CDS.260_mRNA, bin2_SPAdes_re-assembly_contigs.fa_assembly.RAST.CDS.260, bin2_SPAdes_re-assembly_contigs.fa_assembly.RAST.CDS.261_mRNA, bin2_SPAdes_re-assembly_contigs.fa_assembly.RAST.CDS.261, bin2_SPAdes_re-assembly_contigs.fa_assembly.RAST.CDS.258, bin2_SPAdes_re-assembly_contigs.fa_assembly.RAST.CDS.258_mRNA, bin2_SPAdes_re-assembly_contigs.fa_assembly.RAST.CDS.1984_mRNA, bin2_SPAdes_re-assembly_contigs.fa_assembly.RAST.CDS.1984, bin2_SPAdes_re-assembly_contigs.fa_assembly.RAST.CDS.1213, bin2_SPAdes_re-assembly_contigs.fa_assembly.RAST.CDS.1213_mRNA